Cardiolipin Biosynthesis CL(a-15:0/a-17:0/21:0/23:0) (PW372534)

Organism: Homo sapiens
Category: Metabolic

Summary
Cardiolipin (CL) is an important component of the inner mitochondrial membrane where it constitutes about 20% of the total lipid composition. It is essential for the optimal function of numerous enzymes that are involved in mitochondrial energy metabolism (Wikipedia). Cardiolipin biosynthesis occurs mainly in the mitochondria, but there also exists an alternative synthesis route for CDP-diacylglycerol that takes place in the endoplasmic reticulum. This second route may supplement this pathway. All membrane-localized enzymes are coloured dark green in the image. First, dihydroxyacetone phosphate (or glycerone phosphate) from glycolysis is used by the cytosolic enzyme glycerol-3-phosphate dehydrogenase [NAD(+)] to synthesize sn-glycerol 3-phosphate. Second, the mitochondrial outer membrane enzyme glycerol-3-phosphate acyltransferase esterifies an acyl-group to the sn-1 position of sn-glycerol 3-phosphate to form 1-acyl-sn-glycerol 3-phosphate (lysophosphatidic acid or LPA). Third, the enzyme 1-acyl-sn-glycerol-3-phosphate acyltransferase converts LPA into phosphatidic acid (PA or 1,2-diacyl-sn-glycerol 3-phosphate) by esterifying an acyl-group to the sn-2 position of the glycerol backbone. PA is then transferred to the inner mitochondrial membrane to continue cardiolipin synthesis. Fourth, magnesium-dependent phosphatidate cytidylyltransferase catalyzes the conversion of PA into CDP-diacylglycerol. Fifth, CDP-diacylglycerol--glycerol-3-phosphate 3-phosphatidyltransferase synthesizes phosphatidylglycerophosphate (PGP). Sixth, phosphatidylglycerophosphatase and protein-tyrosine phosphatase dephosphorylates PGP to form phosphatidylglycerol (PG). Last, cardiolipin synthase catalyzes the synthesis of cardiolipin by transferring a phosphatidyl group from a second CDP-diacylglycerol to PG. It requires a divalent metal cation cofactor.

Proteins
Glycerol-3-phosphate dehydrogenase [NAD(+)], cytoplasmic (GPD1, P21695); 1-Acyl-sn-glycerol-3-phosphate acyltransferase epsilon (AGPAT5, Q9NUQ2); Phosphatidate cytidylyltransferase 2 (CDS2, O95674); CDP-diacylglycerol--glycerol-3-phosphate 3-phosphatidyltransferase, mitochondrial (PGS1, Q32NB8); Phosphatidylglycerophosphatase and protein-tyrosine phosphatase 1 (PTPMT1, Q8WUK0); Cardiolipin synthase (CRLS1, Q9UJA2); Glycerol-3-phosphate acyltransferase

Genes in the diagram
GPAM

Metabolites
Anteisoheptadecanoyl-CoA; Anteisopentadecanoyl-CoA; CDP-DG(a-15:0/a-17:0); Coenzyme A; Cytidine monophosphate; Cytidine triphosphate; Dihydroxyacetone phosphate; Glycerol 3-phosphate; Hydrogen Ion; NAD; NADH; PG(16:0/16:0); Phosphate; Pyrophosphate; Water

Reactions among these elements
1. Dihydroxyacetone phosphate + NADH => Glycerol 3-phosphate + NAD; catalysed by Glycerol-3-phosphate dehydrogenase [NAD(+)], cytoplasmic (GPD1)

References
PMID 16678169, PMID 21173190, PMID 22409430, PMID 18238778, PMID 16460752